# Mismatch repair - Thermaerobacter sp. PB12/4term
KEGG pathway thep03430
Organism: Thermaerobacter sp. PB12/4term (Prokaryotes > Bacteria > Clostridia > Thermaerobacter)
The steps and any description are KEGG's general ones. This genome's genes are matched to them by orthology.
Class: Genetic Information Processing > Replication and repair

Genes:
* DYI95_004185: endonuclease MutS2 [K07456]
* mutL (DYI95_005350): DNA mismatch repair endonuclease MutL [K03572]
* DYI95_001245: UvrD-helicase domain-containing protein [K03657; EC 5.6.2.4]
* xseA (DYI95_005830): exodeoxyribonuclease VII large subunit [K03601; EC 3.1.11.6]
* xseB (DYI95_005825): exodeoxyribonuclease VII small subunit [K03602; EC 3.1.11.6]
* recJ (DYI95_006185): single-stranded-DNA-specific exonuclease RecJ [K07462; EC 3.1.-.-]
* ssb (DYI95_011820): single-stranded DNA-binding protein [K03111]
* DYI95_001605: DNA polymerase III subunit alpha [K02337; EC 2.7.7.7]
* dnaN (DYI95_000010): DNA polymerase III subunit beta [K02338; EC 2.7.7.7]
* dnaX (DYI95_000120): DNA polymerase III subunit gamma/tau [K02343; EC 2.7.7.7]
* holA (DYI95_010930): DNA polymerase III subunit delta [K02340; EC 2.7.7.7]
* DYI95_000190: hypothetical protein [K02341; EC 2.7.7.7]
* ligA (DYI95_001250): NAD-dependent DNA ligase LigA [K01972; EC 6.5.1.2]
